One subsystem of KBase model GCF_000024865.1, a genome-scale metabolic model of Streptosporangium roseum DSM 43021: 7 reactions and 8 genes.
The model file names no subsystems; reactions are grouped by the subsystem or pathway that their identifiers have in BiGG, VMH, KEGG or MetaCyc, so a group may be only a fragment of its pathway.

1. glycine oxidase, EC 1.4.3.19
   Glycine => 3 H+ + Iminoglycine  (cytosol)
   Genes: SROS_RS13475
   KEGG R07463

2. Thiamin hydrolase, EC 3.5.99.2
   H2O + Thiamin => H+ + Toxopyrimidine + 4-Methyl-5--2-hydroxyethyl-thiazole  (cytosol)
   Genes: SROS_RS20280 and SROS_RS20180
   KEGG R02133

3. ATP:4-amino-5-hydroxymethyl-2-methylpyrimidine 5-phosphotransferase, EC 2.7.1.49
   ATP + Toxopyrimidine <=> ADP + H+ + 4-Amino-5-phosphomethyl-2-methylpyrimidine  (cytosol)
   Genes: SROS_RS38575
   KEGG R03471

4. ATP:4-amino-2-methyl-5-phosphomethylpyrimidine phosphotransferase, EC 2.7.4.7
   ATP + H+ + 4-Amino-5-phosphomethyl-2-methylpyrimidine <=> ADP + 4-Amino-2-methyl-5-diphosphomethylpyrimidine  (cytosol)
   Genes: SROS_RS38575
   KEGG R04509

5. 2-methyl-4-amino-5-hydroxymethylpyrimidine-diphosphate:4-methyl-5-(2-phosphoethyl)-thiazole 2-methyl-4-aminopyridine-5-methenyltransferase, EC 2.5.1.3
   4-Methyl-5--2-phosphoethyl-thiazole + 4-Amino-2-methyl-5-diphosphomethylpyrimidine <=> PPi + Thiamine phosphate  (cytosol)
   Genes: SROS_RS13490
   KEGG R03223

6. ATP:thiamin-phosphate phosphotransferase, EC 2.7.4.16
   ATP + H+ + Thiamine phosphate <=> ADP + TPP  (cytosol)
   Genes: SROS_RS38585
   KEGG R00617

7. 1-Deoxy-D-xylulose-5-phosphate pyruvate-lyase (carboxylating), EC 2.2.1.7
   Pyruvate + H+ + Glyceraldehyde3-phosphate => CO2 + 1-deoxy-D-xylulose5-phosphate  (cytosol)
   Genes: SROS_RS18010 and SROS_RS32520
   KEGG R05636

Genes: SROS_RS13490, SROS_RS38575, SROS_RS13475, SROS_RS20280, SROS_RS20180, SROS_RS18010, SROS_RS32520, SROS_RS38585

Subsystem: Thiamine metabolism